Pantothenate and CoA biosynthesis in Carnobacterium maltaromaticum
Subsystem of Carnobacterium_maltaromaticum_A35_bc79_testmultiplegenomes (TheMEMOLab/SalmonMicrobialGenomeAtlas_SMGA), a genome-scale metabolic model of Carnobacterium maltaromaticum. It holds 10 reactions and 9 genes.
The model file names no subsystems; reactions are grouped by the subsystem or pathway that their identifiers have in BiGG, VMH, KEGG or MetaCyc, so a group may be only a fragment of its pathway.

reaction | equation | compartment | EC | gene rule | PMID
ATP pantothenate 4 phosphotransferase | ATP + Pantetheine → ADP + H+ + Pantetheine 4'-phosphate | cytosol | 2.7.1.33, 2.7.1.34 | Carnobacterium_maltaromaticum_A35_bc79__testmultiplegenomes.RAST.CDS.3378 or Carnobacterium_maltaromaticum_A35_bc79__testmultiplegenomes.RAST.CDS.3377 | -
ATP pantetheine 4 phosphate adenylyltransferase | ATP + Pantetheine 4'-phosphate → Diphosphate + Dephospho-CoA | cytosol | 2.7.7.3 | Carnobacterium_maltaromaticum_A35_bc79__testmultiplegenomes.RAST.CDS.1649 | -
ATP dephospho CoA 3 phosphotransferase | ATP + Dephospho-CoA → ADP + H+ + CoA | cytosol | 2.7.1.24 | Carnobacterium_maltaromaticum_A35_bc79__testmultiplegenomes.RAST.CDS.1368 | -
2 3 Dihydroxy 3 methylbutanoate NADP plus oxidoreductase isomerizing | H+ + NADPH + alac_S ⇌ NADP+ + (R)-2,3-Dihydroxy-3-methylbutanoate | cytosol | 1.1.1.86 | Carnobacterium_maltaromaticum_A35_bc79__testmultiplegenomes.RAST.CDS.4270 | -
2 3 Dihydroxy 3 methylbutanoate hydro lyase | (R)-2,3-Dihydroxy-3-methylbutanoate → H2O + 3-Methyl-2-oxobutanoate | cytosol | 4.2.1.9 | Carnobacterium_maltaromaticum_A35_bc79__testmultiplegenomes.RAST.CDS.4274 | -
CoA apo acyl carrier protein pantetheinephosphotransferase | CoA + Apoprotein ⇌ Adenosine 3',5'-bisphosphate + ACP | cytosol | 2.7.8.-, 2.7.8.7 | Carnobacterium_maltaromaticum_A35_bc79__testmultiplegenomes.RAST.CDS.737 | -
ATP pantothenate 4 phosphotransferase | ATP + pnto_R → ADP + H+ + D-4'-Phosphopantothenate | cytosol | 2.7.1.33 | Carnobacterium_maltaromaticum_A35_bc79__testmultiplegenomes.RAST.CDS.3377 or Carnobacterium_maltaromaticum_A35_bc79__testmultiplegenomes.RAST.CDS.3378 | -
4 Phosphopantothenate L cysteine ligase | CTP + L-Cysteine + D-4'-Phosphopantothenate → 2 H+ + Diphosphate + CMP + N-((R)-4-Phosphopantothenoyl)-L-cysteine | cytosol | 6.3.2.5 | Carnobacterium_maltaromaticum_A35_bc79__testmultiplegenomes.RAST.CDS.1735 or Carnobacterium_maltaromaticum_A35_bc79__testmultiplegenomes.RAST.CDS.1734 | -
N R 4 Phosphopantothenoyl L cysteine carboxy lyase | H+ + N-((R)-4-Phosphopantothenoyl)-L-cysteine → CO2 + Pantetheine 4'-phosphate | cytosol | 4.1.1.36 | Carnobacterium_maltaromaticum_A35_bc79__testmultiplegenomes.RAST.CDS.1735 or Carnobacterium_maltaromaticum_A35_bc79__testmultiplegenomes.RAST.CDS.1734 | -
4 Phosphopantothenate L cysteine ligase | ATP + L-Cysteine + D-4'-Phosphopantothenate → 2 H+ + Diphosphate + AMP + N-((R)-4-Phosphopantothenoyl)-L-cysteine | cytosol | 6.3.2.5, 6.3.2.51 | Carnobacterium_maltaromaticum_A35_bc79__testmultiplegenomes.RAST.CDS.1735 or Carnobacterium_maltaromaticum_A35_bc79__testmultiplegenomes.RAST.CDS.1734 | -